chorismate biosynthesis from 3-dehydroquinate in an organism or community that the file does not name
Subsystem of BY (cumbof/muODE), a genome-scale metabolic model of an organism or community that the file does not name. It holds 3 reactions and 3 genes.

1. ATP:shikimate 3-phosphotransferase, EC 2.7.1.71
   ATP + Shikimate => H+ + ADP + 3-phosphoshikimate  (cytosol)
   Genes: CM170637_1_777

2. Phosphoenolpyruvate:3-phosphoshikimate 5-O-(1-carboxyvinyl)-transferase, EC 2.5.1.19
   Phosphoenolpyruvate + 3-phosphoshikimate <=> Phosphate + 5-O--1-Carboxyvinyl-3-phosphoshikimate  (cytosol)
   Genes: CM170637_1_2076

3. 5-O-(1-Carboxyvinyl)-3-phosphoshikimate phosphate-lyase (chorismate-forming), EC 4.2.3.5
   5-O--1-Carboxyvinyl-3-phosphoshikimate => Phosphate + Chorismate  (cytosol)
   Genes: CM170637_1_4996

Genes: CM170637_1_4996, CM170637_1_777, CM170637_1_2076